Purine synthesis in Bacteroides sp 20 3
Subsystem of AGORA2 Bacteroides sp 20 3, a genome-scale metabolic model of Bacteroides sp 20 3, version 2.01. It holds 12 reactions and 12 genes.

1. adenylsuccinate lyase, EC 4.3.2.2
   N6-(1,2-Dicarboxyethyl)-AMP ⇌ AMP + Fumarate  (cytosol)
   Genes: 469591.4.peg.821

2. adenylosuccinate lyase, EC 4.3.2.2
   (S)-2-[5-Amino-1-(5-phospho-D-ribosyl)imidazole-4-carboxamido]succinate ⇌ 5-Amino-1-(5-Phospho-D-ribosyl)imidazole-4-carboxamide + Fumarate  (cytosol)
   Genes: 469591.4.peg.821

3. Phosphoribosylaminoimidazolecarboxamide Formyltransferase, EC 2.1.2.3
   10-Formyltetrahydrofolate + 5-Amino-1-(5-Phospho-D-ribosyl)imidazole-4-carboxamide ⇌ 5-Formamido-1-(5-phospho-D-ribosyl)imidazole-4-carboxamide + 5,6,7,8-Tetrahydrofolate  (cytosol)
   Genes: 469591.4.1827_12.peg

4. IMP Cyclohydrolase, EC 2.1.2.3, 3.5.4.10
   H2O + IMP ⇌ 5-Formamido-1-(5-phospho-D-ribosyl)imidazole-4-carboxamide  (cytosol)
   Genes: 469591.4.1827_12.peg

5. Glutamine Phosphoribosyldiphosphate Amidotransferase, EC 2.4.2.14
   L-glutamine + H2O + 5-Phospho-alpha-D-ribose 1-diphosphate → L-glutamate + Diphosphate + 5-Phospho-beta-D-ribosylamine  (cytosol)
   Genes: 469591.4.1249.peg or 469591.4.3210.peg

6. phosphoribosylglycinamide synthetase, EC 6.3.4.13
   ATP + Glycine + 5-Phospho-beta-D-ribosylamine → ADP + N1-(5-Phospho-D-ribosyl)glycinamide + H+ + phosphate  (cytosol)
   Genes: 469591.4.85.peg

7. phosphoribosylglycinamide formyltransferase, irreversible, EC 2.1.2.2
   10-Formyltetrahydrofolate + N1-(5-Phospho-D-ribosyl)glycinamide → N2-Formyl-N1-(5-phospho-D-ribosyl)glycinamide + H+ + 5,6,7,8-Tetrahydrofolate  (cytosol)
   Genes: 469591.4.4772_3.peg or 469591.4.644_4.peg

8. Phosphoribosylformylglycinamidine Synthase, EC 6.3.5.3
   ATP + N2-Formyl-N1-(5-phospho-D-ribosyl)glycinamide + L-glutamine + H2O → ADP + 2-(Formamido)-N1-(5-phospho-D-ribosyl)acetamidine + L-glutamate + H+ + phosphate  (cytosol)
   Genes: 469591.4.3331_5_6.peg or 469591.4.3331_5_6.peg

9. phosphoribosylaminoimidazole synthase, EC 6.3.3.1
   ATP + 2-(Formamido)-N1-(5-phospho-D-ribosyl)acetamidine → ADP + 5-amino-1-(5-phospho-D-ribosyl)imidazole + 2 H+ + phosphate  (cytosol)
   Genes: 469591.4.3978_8.peg

10. Phosphoribosylaminoimidazole carboxylase, EC 4.1.1.21
   5-amino-1-(5-phospho-D-ribosyl)imidazole + ATP + Bicarbonate → 5-amino-1-(5-phospho-D-ribosyl)imidazole-4-carboxylate + ADP + H+ + phosphate  (cytosol)
   Genes: 469591.4.4808_22.peg

11. phosphoribosylaminoimidazolesuccinocarboxamide synthase, EC 6.3.2.6
   5-amino-1-(5-phospho-D-ribosyl)imidazole-4-carboxylate + L-aspartate + ATP → (S)-2-[5-Amino-1-(5-phospho-D-ribosyl)imidazole-4-carboxamido]succinate + ADP + H+ + phosphate  (cytosol)
   Genes: 469591.4.1931_10.peg

12. GAR transformylase-T, EC 2.1.2.-
   ATP + Formate + N1-(5-Phospho-D-ribosyl)glycinamide → ADP + N2-Formyl-N1-(5-phospho-D-ribosyl)glycinamide + H+ + phosphate  (cytosol)
   Genes: 469591.4.peg.644

Genes: 469591.4.peg.821, 469591.4.1827_12.peg, 469591.4.4808_22.peg, 469591.4.4772_3.peg, 469591.4.644_4.peg, 469591.4.peg.644, 469591.4.1249.peg, 469591.4.3210.peg, 469591.4.85.peg, 469591.4.3978_8.peg, 469591.4.1931_10.peg, 469591.4.3331_5_6.peg